AGORA2 Klebsiella pneumoniae subsp pneumoniae KPNIH5: Fluorobenzoate degradation
Organism: Klebsiella pneumoniae subsp pneumoniae KPNIH5
10 reactions and 4 genes.
Reactions are grouped by the subsystem they have in other AGORA2 strains.

1. 2-fluorobenzoate,NADH:oxygen oxidoreductase (1,2-hydroxylating) (2FBZOR)
   2-Fluorobenzoate + proton + Nicotinamide adenine dinucleotide - reduced + O2 -> 2-Fluorocyclohexadiene-cis,cis-1,2-diol-1-carboxylate + Nicotinamide adenine dinucleotide  (cytoplasm)
   Genes: WP_004151769.1

2. 2-fluorobenzoate,NADH:oxygen oxidoreductase (1,2-hydroxylating) (2FBZTOR)
   2-Fluorobenzoate + proton + Nicotinamide adenine dinucleotide - reduced + O2 -> 6-Fluorocyclohexadiene-cis,cis-1,2-diol-1-carboxylate + Nicotinamide adenine dinucleotide  (cytoplasm)
   Genes: WP_004151769.1

3. 3-fluorobenzoate,NADH:oxygen oxidoreductase (1,2-hydroxylating) (3FBZOR)
   3-Fluorobenzoate + proton + Nicotinamide adenine dinucleotide - reduced + O2 -> 3-Fluorocyclohexadiene-cis,cis-1,2-diol-1-carboxylate + Nicotinamide adenine dinucleotide  (cytoplasm)
   Genes: WP_004151769.1

4. 3-fluorocyclohexadiene-cis,cis-1,2-diol-1-carboxylate:NAD+oxidoreductase (decarboxylating) (3FCHDCOR)
   3-Fluorocyclohexadiene-cis,cis-1,2-diol-1-carboxylate + Nicotinamide adenine dinucleotide -> 3-Fluorocatechol + Carbon dioxide + Nicotinamide adenine dinucleotide - reduced  (cytoplasm)
   Genes: WP_002893888.1

5. 3-fluorocatechol:oxygen 1,2-oxidoreductase (3FCHLOR)
   3-Fluorocatechol + O2 <-> 2-Fluoro-cis,cis-muconate + 2 proton  (cytoplasm)
   Genes: KPNIH5_RS16290 or WP_002906469.1

6. 3-fluorobenzoate,NADH:oxygen oxidoreductase (1,2-hydroxylating) (3FBZTOR)
   3-Fluorobenzoate + proton + Nicotinamide adenine dinucleotide - reduced + O2 -> 5-Fluorocyclohexadiene-cis,cis-1,2-diol-1-carboxylate + Nicotinamide adenine dinucleotide  (cytoplasm)
   Genes: WP_004151769.1

7. 5-Fluorocyclohexadiene-cis,cis-1,2-diol-1-carboxylate:NAD+oxidoreductase (decarboxylating) (5FCHDCOR)
   5-Fluorocyclohexadiene-cis,cis-1,2-diol-1-carboxylate + Nicotinamide adenine dinucleotide <-> 4-Fluorocatechol + Carbon dioxide + Nicotinamide adenine dinucleotide - reduced  (cytoplasm)
   Genes: WP_002893888.1

8. 4-fluorocyclohexadiene-cis,cis-1,2-diol-1-carboxylate:NAD+oxidoreductase (decarboxylating) (4FCHDCOR)
   4-Fluorocyclohexadiene-cis,cis-1,2-diol-1-carboxylate + Nicotinamide adenine dinucleotide <-> 4-Fluorocatechol + Carbon dioxide + Nicotinamide adenine dinucleotide - reduced  (cytoplasm)
   Genes: WP_002893888.1

9. 4-fluorocatechol:oxygen 1,2-oxidoreductase (4FCHLOR)
   4-Fluorocatechol + O2 <-> 3-Fluoro-cis,cis-muconate + 2 proton  (cytoplasm)
   Genes: WP_002906469.1 or KPNIH5_RS16290

10. 4-fluorobenzoate,NADH:oxygen oxidoreductase (1,2-hydroxylating) (4FBZOR)
   4-Fluorobenzoate + proton + Nicotinamide adenine dinucleotide - reduced + O2 -> 4-Fluorocyclohexadiene-cis,cis-1,2-diol-1-carboxylate + Nicotinamide adenine dinucleotide  (cytoplasm)
   Genes: WP_004151769.1